One subsystem of Lactobacillus curvatus strain FLEC03 (Tjmoutinho/Lactobacillus), a genome-scale metabolic model of Latilactobacillus curvatus: 10 reactions and 11 genes.
The model file names no subsystems; reactions are grouped by the subsystem or pathway that their identifiers have in BiGG, VMH, KEGG or MetaCyc, so a group may be only a fragment of its pathway.

- ATP + 4--cytidine5-diphospho-2-C-methyl-D-erythritol <-> ADP + H+ + 2-phospho-4--cytidine5-diphospho-2-C-methyl-D-erythritol in the cytosol. ATP:4-(Cytidine 5'-diphospho)-2-C-methyl-D-erythritol 2-phosphotransferase (EC 2.7.1.148), encoded by 28038__SBML_DOT*SBML_DOT__peg_._1649.
- ATP + Mevalonic acid <-> ADP + H+ + 5-phosphomevalonate in the cytosol. ATP:(R)-mevalonate 5-phosphotransferase (EC 2.7.1.36), encoded by 28038__SBML_DOT*SBML_DOT__peg_._849 or 28038__SBML_DOT*SBML_DOT__peg_._468.
- ATP + H+ + 5-phosphomevalonate <-> ADP + 5-diphosphomevalonate in the cytosol. ATP:(R)-5-phosphomevalonate phosphotransferase (EC 2.7.4.2), encoded by 28038__SBML_DOT*SBML_DOT__peg_._847.
- ATP + 5-diphosphomevalonate -> ADP + Phosphate + CO2 + Isopentenyldiphosphate in the cytosol. ATP:(R)-5-diphosphomevalonate carboxy-lyase (adding ATP; isopentenyl-diphosphate-forming) (EC 4.1.1.33), encoded by 28038__SBML_DOT*SBML_DOT__peg_._848.
- Isopentenyldiphosphate + Farnesyldiphosphate -> PPi + H+ + Geranylgeranyl diphosphate in the cytosol. trans,trans-Farnesyl-diphosphate:isopentenyl-diphosphate farnesyltranstransferase (EC 2.5.1.29), encoded by 28038__SBML_DOT*SBML_DOT__peg_._1709 or 28038__SBML_DOT*SBML_DOT__peg_._1708.
- Isopentenyldiphosphate <-> DMAPP in the cytosol. Isopentenyl-diphosphate delta3-delta2-isomerase (EC 5.3.3.2), encoded by 28038__SBML_DOT*SBML_DOT__peg_._846.
- Isopentenyldiphosphate + DMAPP -> PPi + H+ + Geranyldiphosphate in the cytosol. Dimethylallyl-diphosphate:isopentenyl-diphosphate (EC 2.5.1.1), encoded by 28038__SBML_DOT*SBML_DOT__peg_._636.
- Isopentenyldiphosphate + Geranyldiphosphate -> PPi + H+ + Farnesyldiphosphate in the cytosol. Geranyl-diphosphate:isopentenyl-diphosphate geranyltrans-transferase (EC 2.5.1.10), encoded by 28038__SBML_DOT*SBML_DOT__peg_._636 or 28038__SBML_DOT*SBML_DOT__peg_._636.
- 8 Isopentenyldiphosphate + Farnesyldiphosphate <-> 8 PPi + 8 H+ + Bactoprenyl diphosphate in the cytosol. Undecaprenyl diphosphate synthase (EC 2.5.1.31), encoded by 28038__SBML_DOT*SBML_DOT__peg_._1225.
- 2 NAD + CoA + Mevalonic acid <-> 2 NADH + 2 H+ + HMG-CoA in the cytosol. (R)-Mevalonate:NAD+ oxidoreductase (CoA-acetylating) (EC 1.1.1.88), encoded by 28038__SBML_DOT*SBML_DOT__peg_._1504.

Genes: 28038__SBML_DOT*SBML_DOT__peg_._1709, 28038__SBML_DOT*SBML_DOT__peg_._1708, 28038__SBML_DOT*SBML_DOT__peg_._846, 28038__SBML_DOT*SBML_DOT__peg_._1649, 28038__SBML_DOT*SBML_DOT__peg_._848, 28038__SBML_DOT*SBML_DOT__peg_._849, 28038__SBML_DOT*SBML_DOT__peg_._468, 28038__SBML_DOT*SBML_DOT__peg_._1504, 28038__SBML_DOT*SBML_DOT__peg_._636, 28038__SBML_DOT*SBML_DOT__peg_._847, 28038__SBML_DOT*SBML_DOT__peg_._1225

Subsystem: Terpenoid backbone biosynthesis